reduced_model_WT_P2_Bio143 (LewisLabUCSD/iCHO3K): BLOOD GROUP SYNTHESIS
Organism: an organism or community that the file does not name
9 reactions and 12 genes.

1. UDP-GlcNAc:betaGal beta-1,3-N-acetylglucosaminyltransferase 5
   udp-n-acetyl-d-glucosamine + galactosyl glucosyl ceramide -> H+ + udp c9h11n2o12p2 + n-acetyl-beta-d-glucosaminyl-(1->3)-beta-d-galactosyl-(1->4)-beta-d-glucosylceramide  (Golgi apparatus)
   Genes: B3gnt5

2. UDP-GlcNAc:betaGal beta-1,3-N-acetylglucosaminyltransferase 3, Golgi apparatus
   udpgalactose + n-acetyl-beta-d-glucosaminyl-(1->3)-beta-d-galactosyl-(1->4)-beta-d-glucosylceramide -> H+ + udp c9h11n2o12p2 + lactoneotetraosylceramide  (Golgi apparatus)
   Genes: B4galt1 or B4galt2 or B4galt3 or B4galt4 or B3gnt3

3. UDP-GlcNAc:betaGal beta-1,3-N-acetylglucosaminyltransferase 1
   lactoneotetraosylceramide + udp-n-acetyl-d-glucosamine -> H+ + udp c9h11n2o12p2 + nlc5cer  (Golgi apparatus)
   Genes: B3gnt2 or B3gnt4 or B3gnt3

4. UDP-GlcNAc:betaGal beta-1,3-N-acetylglucosaminyltransferase 3, Golgi apparatus
   udpgalactose + nlc5cer -> H+ + udp c9h11n2o12p2 + nLc6Cer  (Golgi apparatus)
   Genes: B4galt1 or B4galt3 or B4galt4 or B3gnt3

5. UDP-GlcNAc:betaGal beta-1,3-N-acetylglucosaminyltransferase 1
   udp-n-acetyl-d-glucosamine + nLc6Cer -> H+ + udp c9h11n2o12p2 + nlc7cer  (Golgi apparatus)
   Genes: B3gnt2

6. UDP-GlcNAc:betaGal beta-1,3-N-acetylglucosaminyltransferase 3, Golgi apparatus
   udpgalactose + nlc7cer -> H+ + udp c9h11n2o12p2 + (Gal)4 (Glc)1 (GlcNAc)3 (Cer)1  (Golgi apparatus)
   Genes: B3galt1 or B3galt2 or B3galt5 or B3gnt3

7. Alpha-(1,3)-fucosyltransferase
   (Gal)4 (Glc)1 (GlcNAc)3 (Cer)1 + gdp-l-fucose -> H+ + gdp c10h12n5o11p2 + (gal)4 (glc)1 (glcnac)3 (lfuc)1 (cer)1  (Golgi apparatus)
   Genes: Fut9

8. Alpha-(1,3)-fucosyltransferase
   gdp-l-fucose + (gal)4 (glc)1 (glcnac)3 (lfuc)1 (cer)1 -> H+ + gdp c10h12n5o11p2 + (gal)4 (glc)1 (glcnac)3 (lfuc)2 (cer)1 (13-14)  (Golgi apparatus)
   Genes: Fut9

9. Alpha-(1,3)-fucosyltransferase
   gdp-l-fucose + (gal)4 (glc)1 (glcnac)3 (lfuc)2 (cer)1 (13-14) -> H+ + gdp c10h12n5o11p2 + (gal)4 (glc)1 (glcnac)3 (lfuc)3 (cer)1 (13 - 14)  (Golgi apparatus)
   Genes: Fut9